Fatty acid biosynthesis in Halobacterium salinarum (strain ATCC 700922 / JCM 11081 / NRC-1)
Subsystem of Path2Models BMID000000140254, a genome-scale metabolic model of Halobacterium salinarum (strain ATCC 700922 / JCM 11081 / NRC-1). It holds 10 reactions and 5 genes.
The model assigns no subsystems; reactions are grouped by the KEGG pathway of their KEGG reaction, so a group may be only a fragment of its pathway. Arrows are two-way because the pipeline did not curate directions.

reaction | equation | compartment | EC | gene rule | PMID
MNXR192_i: R07763 | H(+) + 3-Oxostearoyl-[acp] + NADPH <-> 3-Hydroxyoctadecanoyl-[acp] + NADP(+) | intracellular | 1.1.1.100 | VNG_RS05230 [VNG1341G] or VNG_RS08390 [VNG2158G] | -
MNXR190_i: (3R)-3-Hydroxypalmitoyl-[acyl-carrier-protein]:NADP+ oxidoreductase | H(+) + 3-oxopalmitoyl-[acyl-carrier protein] + NADPH <-> (3R)-3-Hydroxypalmitoyl-[acyl-carrier protein] + NADP(+) | intracellular | 1.1.1.100, 2.3.1.85, 2.3.1.86 | VNG_RS05230 [VNG1341G] or VNG_RS08390 [VNG2158G] | -
MNXR188_i: (3R)-3-Hydroxytetradecanoyl-[acyl-carrier-protein]:NADP+ oxidoreductase | H(+) + 3-Oxotetradecanoyl-[acp] + NADPH <-> (3R)-3-Hydroxytetradecanoyl-[acyl-carrier protein] + NADP(+) | intracellular | 1.1.1.100, 2.3.1.85, 2.3.1.86 | VNG_RS05230 [VNG1341G] or VNG_RS08390 [VNG2158G] | -
MNXR186_i: (3R)-3-Hydroxydodecanoyl-[acyl-carrier-protein]:NADP+ oxidoreductase | H(+) + 3-Oxododecanoyl-[acp] + NADPH <-> (R)-3-Hydroxydodecanoyl-[acp] + NADP(+) | intracellular | 1.1.1.100, 2.3.1.85, 2.3.1.86 | VNG_RS05230 [VNG1341G] or VNG_RS08390 [VNG2158G] | -
MNXR185_i: (3R)-3-Hydroxydecanoyl-[acyl-carrier-protein]:NADP+ oxidoreductase | H(+) + 3-Oxodecanoyl-[acp] + NADPH <-> (3R)-3-Hydroxydecanoyl-[acyl-carrier protein] + NADP(+) | intracellular | 1.1.1.100, 2.3.1.85, 2.3.1.86 | VNG_RS05230 [VNG1341G] or VNG_RS08390 [VNG2158G] | -
MNXR196_i: (3R)-3-Hydroxyoctanoyl-[acyl-carrier-protein]:NADP+ oxidoreductase | H(+) + 3-Oxooctanoyl-[acp] + NADPH <-> (3R)-3-Hydroxyoctanoyl-[acyl-carrier protein] + NADP(+) | intracellular | 1.1.1.100, 2.3.1.85, 2.3.1.86 | VNG_RS05230 [VNG1341G] or VNG_RS08390 [VNG2158G] | -
MNXR195_i: (3R)-3-Hydroxyhexanoyl-[acyl-carrier-protein]:NADP+ oxidoreductase | H(+) + 3-Oxohexanoyl-[acp] + NADPH <-> (R)-3-Hydroxyhexanoyl-[acp] + NADP(+) | intracellular | 1.1.1.100, 2.3.1.85, 2.3.1.86 | VNG_RS05230 [VNG1341G] or VNG_RS08390 [VNG2158G] | -
MNXR15709_i: (3R)-3-Hydroxybutanoyl-[acyl-carrier protein]:NADP+ oxidoreductase | H(+) + acetoacetyl-[acyl-carrier protein] + NADPH <-> NADP(+) + (3R)-3-Hydroxybutanoyl-[acyl-carrier protein] | intracellular | 1.1.1.100, 2.3.1.85, 2.3.1.86 | VNG_RS05230 [VNG1341G] or VNG_RS08390 [VNG2158G] | -
MNXR2003_i: Palmitate:CoA ligase (AMP-forming) | diphosphate(3-) + AMP + palmitoyl-CoA <-> palmitate + CoA + ATP | intracellular | 6.2.1.12, 6.2.1.3 | VNG_RS05220 [VNG1339C] or VNG_RS08000 [VNG2071G] | -
MNXR358_i: Acetyl-CoA:carbon-dioxide ligase (ADP-forming) | H(+) + malonyl-CoA(5-) + ADP + phosphate <-> acetyl-CoA(4-) + ATP + bicarbonate | intracellular | 6.4.1.2 | VNG_RS05955 [VNG1532G] | -

Genes: VNG_RS05230, VNG_RS08390, VNG_RS05220, VNG_RS08000, VNG_RS05955